# Metabolic pathways - Sulfurospirillum barnesii (part 2 of 6)
KEGG pathway sba01100
Organism: Sulfurospirillum barnesii (Prokaryotes > Bacteria > Campylobacterota > Sulfurospirillum)
Projected from a reference pathway through KEGG orthologs, so not all of it need apply to this organism.

Citrate cycle, first carbon oxidation, oxaloacetate => 2-oxoglutarate (module M00010, complete in this genome)
(3) Isocitrate <=> 2-Oxoglutarate. Isocitrate + NADP+ <=> Oxalosuccinate + NADPH + H+ (R01899, EC 1.1.1.42). Catalysed by isocitrate dehydrogenase: Sulba_1163. Then: Oxalosuccinate <=> 2-Oxoglutarate + CO2 (R00268, EC 1.1.1.42). Catalysed by isocitrate dehydrogenase: Sulba_1163. Alternatively: Isocitrate + NADP+ <=> 2-Oxoglutarate + CO2 + NADPH + H+ (R00267, EC 1.1.1.42). Catalysed by isocitrate dehydrogenase: Sulba_1163.

UDP-MurNAc biosynthesis, Fru-6P => UDP-MurNAc (module M00995, complete in this genome)
(1) D-Fructose 6-phosphate <=> D-Glucosamine 6-phosphate. L-Glutamine + D-Fructose 6-phosphate <=> L-Glutamate + D-Glucosamine 6-phosphate (R00768, EC 2.6.1.16). Catalysed by glutamine---fructose-6-phosphate transaminase (isomerizing): Sulba_1765.
(2) D-Glucosamine 6-phosphate <=> alpha-D-Glucosamine 1-phosphate. alpha-D-Glucosamine 1-phosphate <=> D-Glucosamine 6-phosphate (R02060, EC 5.4.2.10). Catalysed by phosphoglucosamine mutase: Sulba_0096.
(3) alpha-D-Glucosamine 1-phosphate <=> N-Acetyl-alpha-D-glucosamine 1-phosphate. Acetyl-CoA + alpha-D-Glucosamine 1-phosphate <=> CoA + N-Acetyl-alpha-D-glucosamine 1-phosphate (R05332, EC 2.3.1.157). Catalysed by bifunctional UDP-N-acetylglucosamine pyrophosphorylase / glucosamine-1-phosphate N-acetyltransferase: Sulba_1138.
(4) N-Acetyl-alpha-D-glucosamine 1-phosphate <=> UDP-N-acetyl-alpha-D-glucosamine. UTP + N-Acetyl-alpha-D-glucosamine 1-phosphate <=> Diphosphate + UDP-N-acetyl-alpha-D-glucosamine (R00416, EC 2.7.7.23). Catalysed by bifunctional UDP-N-acetylglucosamine pyrophosphorylase / glucosamine-1-phosphate N-acetyltransferase: Sulba_1138.
(5) UDP-N-acetyl-alpha-D-glucosamine <=> UDP-N-acetyl-3-(1-carboxyvinyl)-D-glucosamine. Phosphoenolpyruvate + UDP-N-acetyl-alpha-D-glucosamine <=> UDP-N-acetyl-3-(1-carboxyvinyl)-D-glucosamine + Orthophosphate (R00660, EC 2.5.1.7). Catalysed by UDP-N-acetylglucosamine 1-carboxyvinyltransferase: Sulba_1324.
(6) UDP-N-acetyl-3-(1-carboxyvinyl)-D-glucosamine <=> UDP-N-acetylmuramate. UDP-N-acetylmuramate + NAD+ <=> UDP-N-acetyl-3-(1-carboxyvinyl)-D-glucosamine + NADH + H+ (R03191, EC 1.3.1.98). Catalysed by UDP-N-acetylmuramate dehydrogenase: Sulba_2477. Alternatively: UDP-N-acetylmuramate + NADP+ <=> UDP-N-acetyl-3-(1-carboxyvinyl)-D-glucosamine + NADPH + H+ (R03192, EC 1.3.1.98). Catalysed by UDP-N-acetylmuramate dehydrogenase: Sulba_2477.

Tryptophan biosynthesis, chorismate => tryptophan (module M00023, complete in this genome)
(1) Chorismate <=> Anthranilate. Chorismate + Ammonia <=> Anthranilate + Pyruvate + H2O (R00985, EC 4.1.3.27). Catalysed by anthranilate synthase component I: Sulba_0630; anthranilate synthase component II: Sulba_1756. Alternatively: Chorismate + L-Glutamine <=> Anthranilate + Pyruvate + L-Glutamate (R00986, EC 4.1.3.27). Catalysed by anthranilate synthase component I: Sulba_0630; anthranilate synthase component II: Sulba_1756.
(2) Anthranilate <=> N-(5-Phospho-D-ribosyl)anthranilate. N-(5-Phospho-D-ribosyl)anthranilate + Diphosphate <=> Anthranilate + 5-Phospho-alpha-D-ribose 1-diphosphate (R01073, EC 2.4.2.18). Catalysed by anthranilate phosphoribosyltransferase: Sulba_1239.
(3) N-(5-Phospho-D-ribosyl)anthranilate <=> 1-(2-Carboxyphenylamino)-1-deoxy-D-ribulose 5-phosphate (R03509, EC 5.3.1.24). Catalysed by phosphoribosylanthranilate isomerase: Sulba_1673.
(4) 1-(2-Carboxyphenylamino)-1-deoxy-D-ribulose 5-phosphate <=> Indoleglycerol phosphate. 1-(2-Carboxyphenylamino)-1-deoxy-D-ribulose 5-phosphate <=> Indoleglycerol phosphate + CO2 + H2O (R03508, EC 4.1.1.48). Catalysed by indole-3-glycerol phosphate synthase: Sulba_1294.
(5) Indoleglycerol phosphate <=> L-Tryptophan. L-Serine + Indoleglycerol phosphate <=> L-Tryptophan + D-Glyceraldehyde 3-phosphate + H2O (R02722, EC 4.2.1.20). Catalysed by tryptophan synthase alpha chain: Sulba_0448; tryptophan synthase beta chain: Sulba_0890, Sulba_1763.

Threonine biosynthesis, aspartate => homoserine => threonine (module M00018, complete in this genome)
(1) L-Aspartate <=> 4-Phospho-L-aspartate. Reaction R00480 (Sulba_1439), as in step 1 of module M00016.
(2) 4-Phospho-L-aspartate <=> L-Aspartate 4-semialdehyde. Reaction R02291 (Sulba_0338), as in step 2 of module M00016.
(3) L-Aspartate 4-semialdehyde <=> L-Homoserine. L-Homoserine + NAD+ <=> L-Aspartate 4-semialdehyde + NADH + H+ (R01773, EC 1.1.1.3). Catalysed by homoserine dehydrogenase: Sulba_0187. Alternatively: L-Homoserine + NADP+ <=> L-Aspartate 4-semialdehyde + NADPH + H+ (R01775, EC 1.1.1.3). Catalysed by homoserine dehydrogenase: Sulba_0187.
(4) L-Homoserine <=> O-Phospho-L-homoserine. ATP + L-Homoserine <=> ADP + O-Phospho-L-homoserine (R01771, EC 2.7.1.39). Catalysed by homoserine kinase: Sulba_0264; homoserine kinase type II: Sulba_2133.
(5) O-Phospho-L-homoserine <=> L-Threonine. O-Phospho-L-homoserine + H2O <=> L-Threonine + Orthophosphate (R01466, EC 4.2.3.1). Catalysed by threonine synthase: Sulba_1414.

CMP-Pse5Ac7Ac biosynthesis, UDP-GlcNAc => CMP-Pse5Ac7Ac (module M01007, complete in this genome)
(1) UDP-N-acetyl-alpha-D-glucosamine <=> UDP-2-acetamido-2,6-dideoxy-beta-L-arabino-hexos-4-ulose. UDP-N-acetyl-alpha-D-glucosamine <=> UDP-2-acetamido-2,6-dideoxy-beta-L-arabino-hexos-4-ulose + H2O (R09697, EC 4.2.1.115). Catalysed by UDP-N-acetylglucosamine 4,6-dehydratase: Sulba_2442.
(2) UDP-2-acetamido-2,6-dideoxy-beta-L-arabino-hexos-4-ulose <=> UDP-4-amino-4,6-dideoxy-N-acetyl-beta-L-altrosamine. UDP-4-amino-4,6-dideoxy-N-acetyl-beta-L-altrosamine + 2-Oxoglutarate <=> UDP-2-acetamido-2,6-dideoxy-beta-L-arabino-hexos-4-ulose + L-Glutamate (R09825, EC 2.6.1.92). Catalysed by UDP-4-amino-4,6-dideoxy-L-N-acetyl-beta-L-altrosamine transaminase: Sulba_2443.
(3) UDP-4-amino-4,6-dideoxy-N-acetyl-beta-L-altrosamine <=> UDP-2,4-bis(acetamido)-2,4,6-trideoxy-beta-L-altropyranose. UDP-4-amino-4,6-dideoxy-N-acetyl-beta-L-altrosamine + Acetyl-CoA <=> UDP-2,4-bis(acetamido)-2,4,6-trideoxy-beta-L-altropyranose + CoA (R09842, EC 2.3.1.202). Catalysed by UDP-4-amino-4,6-dideoxy-N-acetyl-beta-L-altrosamine N-acetyltransferase: Sulba_2446.
(4) UDP-2,4-bis(acetamido)-2,4,6-trideoxy-beta-L-altropyranose <=> 2,4-Bis(acetamido)-2,4,6-trideoxy-beta-L-altropyranose. UDP-2,4-bis(acetamido)-2,4,6-trideoxy-beta-L-altropyranose + H2O <=> 2,4-Bis(acetamido)-2,4,6-trideoxy-beta-L-altropyranose + UDP (R09834, EC 3.6.1.57). Catalysed by UDP-2,4-diacetamido-2,4,6-trideoxy-beta-L-altropyranose hydrolase: Sulba_2445.
(5) 2,4-Bis(acetamido)-2,4,6-trideoxy-beta-L-altropyranose <=> Pseudaminic acid. 2,4-Bis(acetamido)-2,4,6-trideoxy-beta-L-altropyranose + Phosphoenolpyruvate + H2O <=> Pseudaminic acid + Orthophosphate (R09841, EC 2.5.1.97). Catalysed by pseudaminic acid synthase: Sulba_2447.
(6) Pseudaminic acid <=> CMP-pseudaminic acid. Pseudaminic acid + CTP <=> CMP-pseudaminic acid + Diphosphate (R09843, EC 2.7.7.81). Catalysed by pseudaminic acid cytidylyltransferase: Sulba_2444.

Ornithine biosynthesis, glutamate => ornithine (module M00028, complete in this genome)
(1) L-Glutamate <=> N-Acetyl-L-glutamate. Acetyl-CoA + L-Glutamate <=> CoA + N-Acetyl-L-glutamate (R00259, EC 2.3.1.1). Catalysed by amino-acid N-acetyltransferase: Sulba_0722; glutamate N-acetyltransferase / amino-acid N-acetyltransferase: Sulba_1676.
(2) N-Acetyl-L-glutamate <=> N-Acetyl-L-glutamate 5-phosphate. ATP + N-Acetyl-L-glutamate <=> ADP + N-Acetyl-L-glutamate 5-phosphate (R02649, EC 2.7.2.8). Catalysed by acetylglutamate kinase: Sulba_1413.
(3) N-Acetyl-L-glutamate 5-phosphate <=> N-Acetyl-L-glutamate 5-semialdehyde. N-Acetyl-L-glutamate 5-semialdehyde + Orthophosphate + NADP+ <=> N-Acetyl-L-glutamate 5-phosphate + NADPH + H+ (R03443, EC 1.2.1.38). Catalysed by N-acetyl-gamma-glutamyl-phosphate reductase: Sulba_0220.
(4) N-Acetyl-L-glutamate 5-semialdehyde <=> N-Acetylornithine. N-Acetylornithine + 2-Oxoglutarate <=> N-Acetyl-L-glutamate 5-semialdehyde + L-Glutamate (R02283, EC 2.6.1.11). Catalysed by acetylornithine/N-succinyldiaminopimelate aminotransferase: Sulba_0932.
(5) N-Acetylornithine <=> L-Ornithine. N-Acetylornithine + L-Glutamate <=> L-Ornithine + N-Acetyl-L-glutamate (R02282, EC 2.3.1.35). Catalysed by glutamate N-acetyltransferase / amino-acid N-acetyltransferase: Sulba_1676.

Guanine ribonucleotide biosynthesis, IMP => GDP,GTP (module M00050, complete in this genome)
(1) IMP <=> Xanthosine 5'-phosphate. IMP + NAD+ + H2O <=> Xanthosine 5'-phosphate + NADH + H+ (R01130, EC 1.1.1.205). Catalysed by IMP dehydrogenase: Sulba_0541.
(2) Xanthosine 5'-phosphate <=> GMP. ATP + Xanthosine 5'-phosphate + Ammonia <=> AMP + Diphosphate + GMP (R01230, EC 6.3.5.2). Catalysed by GMP synthase (glutamine-hydrolysing): Sulba_0649. Alternatively: ATP + Xanthosine 5'-phosphate + L-Glutamine + H2O <=> AMP + Diphosphate + GMP + L-Glutamate (R01231, EC 6.3.5.2). Catalysed by GMP synthase (glutamine-hydrolysing): Sulba_0649.
(3) GMP <=> GDP. ATP + GMP <=> ADP + GDP (R00332, EC 2.7.4.8). Catalysed by guanylate kinase: Sulba_0456.
(4) GDP <=> GTP. ATP + GDP <=> ADP + GTP (R00330, EC 2.7.4.6). Catalysed by nucleoside-diphosphate kinase: Sulba_0243.

Pyrimidine ribonucleotide biosynthesis, UMP => UDP/UTP,CDP/CTP (module M00052, complete in this genome)
(1) UMP <=> UDP. ATP + UMP <=> ADP + UDP (R00158, EC 2.7.4.22). Catalysed by uridylate kinase: Sulba_0700.
(2) UDP <=> UTP. ATP + UDP <=> ADP + UTP (R00156, EC 2.7.4.6). Catalysed by nucleoside-diphosphate kinase: Sulba_0243.
(3) UTP <=> CTP. ATP + UTP + Ammonia <=> ADP + Orthophosphate + CTP (R00571, EC 6.3.4.2). Catalysed by CTP synthase: Sulba_0063. Alternatively: ATP + UTP + L-Glutamine + H2O <=> ADP + Orthophosphate + CTP + L-Glutamate (R00573, EC 6.3.4.2). Catalysed by CTP synthase: Sulba_0063.
(4) CTP <=> CDP. ATP + CDP <=> ADP + CTP (R00570, EC 2.7.4.6). Catalysed by nucleoside-diphosphate kinase: Sulba_0243.

ADP-LDmanHep biosynthesis, sedoheptulose-7P => ADP-LDmanHep (module M00064, complete in this genome)
(1) Sedoheptulose 7-phosphate <=> D-glycero-beta-D-manno-Heptose 7-phosphate (R05645, EC 5.3.1.28). Catalysed by D-sedoheptulose 7-phosphate isomerase: Sulba_1906.
(2) D-glycero-beta-D-manno-Heptose 7-phosphate <=> D-glycero-beta-D-manno-Heptose 1,7-bisphosphate. ATP + D-glycero-beta-D-manno-Heptose 7-phosphate <=> ADP + D-glycero-beta-D-manno-Heptose 1,7-bisphosphate (R05646, EC 2.7.1.167). Catalysed by D-beta-D-heptose 7-phosphate kinase / D-beta-D-heptose 1-phosphate adenosyltransferase: Sulba_1907.
(3) D-glycero-beta-D-manno-Heptose 1,7-bisphosphate <=> D-glycero-beta-D-manno-Heptose 1-phosphate. D-glycero-beta-D-manno-Heptose 1,7-bisphosphate + H2O <=> D-glycero-beta-D-manno-Heptose 1-phosphate + Orthophosphate (R05647, EC 3.1.3.82). Catalysed by D-glycero-D-manno-heptose 1,7-bisphosphate phosphatase: Sulba_1909.
(4) D-glycero-beta-D-manno-Heptose 1-phosphate <=> ADP-D-glycero-beta-D-manno-heptose. ATP + D-glycero-beta-D-manno-Heptose 1-phosphate <=> Diphosphate + ADP-D-glycero-beta-D-manno-heptose (R05644, EC 2.7.7.70). Catalysed by D-beta-D-heptose 7-phosphate kinase / D-beta-D-heptose 1-phosphate adenosyltransferase: Sulba_1907.
(5) ADP-D-glycero-beta-D-manno-heptose <=> ADP-L-glycero-beta-D-manno-heptose (R05176, EC 5.1.3.20). Catalysed by ADP-L-glycero-D-manno-heptose 6-epimerase: Sulba_1908.

NAD biosynthesis, aspartate => quinolinate => NAD (module M00115, complete in this genome)
(1) L-Aspartate <=> Iminoaspartate. L-Aspartate + Oxygen <=> Iminoaspartate + Hydrogen peroxide (R00481, EC 1.4.3.16). Catalysed by L-aspartate oxidase: Sulba_0647.
(2) Iminoaspartate <=> Quinolinate. Quinolinate + 2 H2O + Orthophosphate <=> Iminoaspartate + Glycerone phosphate (R04292, EC 2.5.1.72). Catalysed by quinolinate synthase: Sulba_0256.
(3) Quinolinate <=> Nicotinate D-ribonucleotide. Nicotinate D-ribonucleotide + Diphosphate + CO2 <=> Quinolinate + 5-Phospho-alpha-D-ribose 1-diphosphate (R03348, EC 2.4.2.19). Catalysed by nicotinate-nucleotide pyrophosphorylase (carboxylating): Sulba_0257.
(4) Nicotinate D-ribonucleotide <=> Deamino-NAD+. ATP + Nicotinate D-ribonucleotide <=> Diphosphate + Deamino-NAD+ (R03005, EC 2.7.7.18). Catalysed by nicotinate-nucleotide adenylyltransferase: Sulba_0465.
(5) Deamino-NAD+ <=> NAD+. ATP + Deamino-NAD+ + Ammonia <=> AMP + Diphosphate + NAD+ (R00189, EC 6.3.1.5). Catalysed by NAD+ synthase: Sulba_1410.

Pentose phosphate pathway, non-oxidative phase, fructose-6P => ribose-5P (module M00007, complete in this genome)
(1) D-Fructose 6-phosphate + D-Glyceraldehyde 3-phosphate <=> D-Erythrose 4-phosphate + D-Xylulose 5-phosphate (R01067, EC 2.2.1.1). Catalysed by transketolase: Sulba_2048.
(2) D-Erythrose 4-phosphate + D-Fructose 6-phosphate <=> Sedoheptulose 7-phosphate + D-Glyceraldehyde 3-phosphate. Sedoheptulose 7-phosphate + D-Glyceraldehyde 3-phosphate <=> D-Erythrose 4-phosphate + D-Fructose 6-phosphate (R08575, EC 2.2.1.2). Catalysed by transaldolase: Sulba_0227.
(3) Sedoheptulose 7-phosphate + D-Glyceraldehyde 3-phosphate <=> D-Ribose 5-phosphate + D-Xylulose 5-phosphate (R01641, EC 2.2.1.1). Catalysed by transketolase: Sulba_2048.
(4) D-Xylulose 5-phosphate <=> D-Ribulose 5-phosphate. D-Ribulose 5-phosphate <=> D-Xylulose 5-phosphate (R01529, EC 5.1.3.1). Catalysed by ribulose-phosphate 3-epimerase: Sulba_1674.
(5) D-Ribulose 5-phosphate <=> D-Ribose 5-phosphate. D-Ribose 5-phosphate <=> D-Ribulose 5-phosphate (R01056, EC 5.3.1.6). Catalysed by ribose 5-phosphate isomerase B: Sulba_0893.

Coenzyme A biosynthesis, pantothenate => CoA (module M00120, complete in this genome)
(1) Pantothenate <=> D-4'-Phosphopantothenate. ATP + Pantothenate <=> ADP + D-4'-Phosphopantothenate (R03018, EC 2.7.1.33). Catalysed by type III pantothenate kinase: Sulba_0643.
(2) D-4'-Phosphopantothenate <=> (R)-4'-Phosphopantothenoyl-L-cysteine. CTP + D-4'-Phosphopantothenate + L-Cysteine <=> CMP + Diphosphate + (R)-4'-Phosphopantothenoyl-L-cysteine (R04231, EC 6.3.2.5). Catalysed by phosphopantothenoylcysteine decarboxylase / phosphopantothenate---cysteine ligase: Sulba_1137.
(3) (R)-4'-Phosphopantothenoyl-L-cysteine <=> Pantetheine 4'-phosphate. (R)-4'-Phosphopantothenoyl-L-cysteine <=> Pantetheine 4'-phosphate + CO2 (R03269, EC 4.1.1.36). Catalysed by phosphopantothenoylcysteine decarboxylase / phosphopantothenate---cysteine ligase: Sulba_1137.
(4) Pantetheine 4'-phosphate <=> Dephospho-CoA. ATP + Pantetheine 4'-phosphate <=> Diphosphate + Dephospho-CoA (R03035, EC 2.7.7.3). Catalysed by pantetheine-phosphate adenylyltransferase: Sulba_1318.
(5) Dephospho-CoA <=> CoA. ATP + Dephospho-CoA <=> ADP + CoA (R00130, EC 2.7.1.24). Catalysed by dephospho-CoA kinase: Sulba_0089.

Biotin biosynthesis, pimeloyl-ACP/CoA => biotin (module M00123, complete in this genome)
(1) Pimeloyl-[acyl-carrier protein] <=> 8-Amino-7-oxononanoate. Pimeloyl-[acyl-carrier protein] + L-Alanine <=> 8-Amino-7-oxononanoate + Acyl-carrier protein + CO2 (R10124, EC 2.3.1.47). Catalysed by 8-amino-7-oxononanoate synthase: Sulba_1731.
(2) New starting compound: Pimeloyl-CoA <=> 8-Amino-7-oxononanoate. Pimeloyl-CoA + L-Alanine <=> 8-Amino-7-oxononanoate + CoA + CO2 (R03210, EC 2.3.1.47). Catalysed by 8-amino-7-oxononanoate synthase: Sulba_1731.
(3) 8-Amino-7-oxononanoate <=> 7,8-Diaminononanoate. S-Adenosyl-L-methionine + 8-Amino-7-oxononanoate <=> S-Adenosyl-4-methylthio-2-oxobutanoate + 7,8-Diaminononanoate (R03231, EC 2.6.1.62). Catalysed by adenosylmethionine---8-amino-7-oxononanoate aminotransferase: Sulba_1490.
(4) 7,8-Diaminononanoate <=> Dethiobiotin. ATP + 7,8-Diaminononanoate + CO2 <=> ADP + Orthophosphate + Dethiobiotin (R03182, EC 6.3.3.3). Catalysed by dethiobiotin synthetase: Sulba_1707.
(5) Dethiobiotin <=> Biotin. Dethiobiotin + Sulfur donor + 2 S-Adenosyl-L-methionine + 2 e- + 2 H+ <=> Biotin + 2 L-Methionine + 2 5'-Deoxyadenosine (R01078, EC 2.8.1.6). Catalysed by biotin synthase: Sulba_2469.

Molybdenum cofactor biosynthesis, GTP => molybdenum cofactor (module M00880, complete in this genome)
(1) GTP <=> (8S)-3',8-Cyclo-7,8-dihydroguanosine 5'-triphosphate. GTP + S-Adenosyl-L-methionine + Reduced acceptor <=> (8S)-3',8-Cyclo-7,8-dihydroguanosine 5'-triphosphate + 5'-Deoxyadenosine + L-Methionine + Acceptor (R09394, EC 4.1.99.22). Catalysed by GTP 3',8-cyclase: Sulba_0177.
(2) (8S)-3',8-Cyclo-7,8-dihydroguanosine 5'-triphosphate <=> Precursor Z. (8S)-3',8-Cyclo-7,8-dihydroguanosine 5'-triphosphate + H2O <=> Precursor Z + Diphosphate (R11372, EC 4.6.1.17). Catalysed by cyclic pyranopterin monophosphate synthase: Sulba_2529.
(3) Precursor Z <=> Molybdopterin. Precursor Z + 2 Thiocarboxy-[sulfur-carrier protein] <=> Molybdopterin + 2 Sulfur-carrier protein (R09395, EC 2.8.1.12). Catalysed by molybdopterin synthase catalytic subunit: Sulba_2304.
(4) Molybdopterin <=> Adenylated molybdopterin. ATP + Molybdopterin <=> Diphosphate + Adenylated molybdopterin (R09726, EC 2.7.7.75). Catalysed by molybdopterin adenylyltransferase: Sulba_1398.
(5) Adenylated molybdopterin <=> Molybdoenzyme molybdenum cofactor. Adenylated molybdopterin + Molybdate <=> Molybdoenzyme molybdenum cofactor + AMP + H2O (R09735, EC 2.10.1.1). Catalysed by molybdopterin molybdotransferase: Sulba_0178, Sulba_1323, Sulba_2303.

Menaquinone biosynthesis, modified futalosine pathway (module M00931, complete in this genome)
(1) Chorismate <=> 3-[(1-Carboxyvinyl)oxy]benzoate. Chorismate <=> 3-[(1-Carboxyvinyl)oxy]benzoate + H2O (R10666, EC 4.2.1.151). Catalysed by chorismate dehydratase: Sulba_0503.
(2) 3-[(1-Carboxyvinyl)oxy]benzoate <=> 6-Amino-6-deoxyfutalosine. S-Adenosyl-L-methionine + 3-[(1-Carboxyvinyl)oxy]benzoate + H2O <=> 6-Amino-6-deoxyfutalosine + L-Methionine + HCO3- (R10667, EC 2.5.1.120). Catalysed by aminodeoxyfutalosine synthase: Sulba_1761.
(3) 6-Amino-6-deoxyfutalosine <=> Dehypoxanthine futalosine. 6-Amino-6-deoxyfutalosine + H2O <=> Dehypoxanthine futalosine + Adenine (R10668, EC 3.2.2.30). Catalysed by adenosylhomocysteine/aminodeoxyfutalosine nucleosidase: Sulba_0582.
(4) Dehypoxanthine futalosine <=> Cyclic dehypoxanthine futalosine. Dehypoxanthine futalosine + S-Adenosyl-L-methionine <=> Cyclic dehypoxanthine futalosine + 5'-Deoxyadenosine + L-Methionine (R08588, EC 1.21.98.1). Catalysed by cyclic dehypoxanthinyl futalosine synthase: Sulba_0907.
(5) Cyclic dehypoxanthine futalosine <=> 1,4-Dihydroxy-6-naphthoate. Cyclic dehypoxanthine futalosine <=> 1,4-Dihydroxy-6-naphthoate + Glycerone (R08589, EC 4.1.99.29). Catalysed by 5,8-dihydroxy-2-naphthoate synthase: Sulba_2475.

Adenine ribonucleotide biosynthesis, IMP => ADP,ATP (module M00049, complete in this genome)
(1) IMP <=> N6-(1,2-Dicarboxyethyl)-AMP. GTP + IMP + L-Aspartate <=> GDP + Orthophosphate + N6-(1,2-Dicarboxyethyl)-AMP (R01135, EC 6.3.4.4). Catalysed by adenylosuccinate synthase: Sulba_2041.
(2) N6-(1,2-Dicarboxyethyl)-AMP <=> AMP. N6-(1,2-Dicarboxyethyl)-AMP <=> Fumarate + AMP (R01083, EC 4.3.2.2). Catalysed by adenylosuccinate lyase: Sulba_0073.
(3) AMP <=> ADP. ATP + AMP <=> 2 ADP (R00127, EC 2.7.4.3). Catalysed by adenylate kinase: Sulba_0707.
(4) ADP <=> ATP. ATP + NDP <=> ADP + Nucleoside triphosphate (R00331, EC 2.7.4.6). Catalysed by nucleoside-diphosphate kinase: Sulba_0243.

CMP-KDO biosynthesis, ribulose-5P => CMP-KDO (module M00063, complete in this genome)
(1) D-Ribulose 5-phosphate <=> D-Arabinose 5-phosphate. D-Arabinose 5-phosphate <=> D-Ribulose 5-phosphate (R01530, EC 5.3.1.13). Catalysed by arabinose-5-phosphate isomerase: Sulba_0082.
(2) D-Arabinose 5-phosphate <=> 3-Deoxy-D-manno-octulosonate 8-phosphate. 3-Deoxy-D-manno-octulosonate 8-phosphate + Orthophosphate <=> Phosphoenolpyruvate + D-Arabinose 5-phosphate + H2O (R03254, EC 2.5.1.55). Catalysed by 2-dehydro-3-deoxyphosphooctonate aldolase (KDO 8-P synthase): Sulba_1836.
(3) 3-Deoxy-D-manno-octulosonate 8-phosphate <=> 3-Deoxy-D-manno-octulosonate. 3-Deoxy-D-manno-octulosonate 8-phosphate + H2O <=> 3-Deoxy-D-manno-octulosonate + Orthophosphate (R03350, EC 3.1.3.45). Catalysed by 3-deoxy-D-manno-octulosonate 8-phosphate phosphatase (KDO 8-P phosphatase): Sulba_0718.
(4) 3-Deoxy-D-manno-octulosonate <=> CMP-3-deoxy-D-manno-octulosonate. CTP + 3-Deoxy-D-manno-octulosonate <=> Diphosphate + CMP-3-deoxy-D-manno-octulosonate (R03351, EC 2.7.7.38). Catalysed by 3-deoxy-manno-octulosonate cytidylyltransferase (CMP-KDO synthetase): Sulba_1415.

Leucine biosynthesis, 2-oxoisovalerate => 2-oxoisocaproate (module M00432, complete in this genome)
(1) 3-Methyl-2-oxobutanoic acid + Acetyl-CoA <=> alpha-Isopropylmalate. alpha-Isopropylmalate + CoA <=> Acetyl-CoA + 3-Methyl-2-oxobutanoic acid + H2O (R01213, EC 2.3.3.13). Catalysed by 2-isopropylmalate synthase: Sulba_0822, Sulba_1844.
(2) alpha-Isopropylmalate => (2R,3S)-3-Isopropylmalate. alpha-Isopropylmalate <=> 2-Isopropylmaleate + H2O (R03968, EC 4.2.1.33). Catalysed by 3-isopropylmalate/(R)-2-methylmalate dehydratase large subunit: Sulba_2524; 3-isopropylmalate/(R)-2-methylmalate dehydratase small subunit: Sulba_1564. Then: (2R,3S)-3-Isopropylmalate <=> 2-Isopropylmaleate + H2O (R04001, EC 4.2.1.33). Catalysed by 3-isopropylmalate/(R)-2-methylmalate dehydratase large subunit: Sulba_2524; 3-isopropylmalate/(R)-2-methylmalate dehydratase small subunit: Sulba_1564.
(3) (2R,3S)-3-Isopropylmalate <=> 4-Methyl-2-oxopentanoate. (2R,3S)-3-Isopropylmalate + NAD+ <=> (2S)-2-Isopropyl-3-oxosuccinate + NADH + H+ (R04426, EC 1.1.1.85). Catalysed by 3-isopropylmalate dehydrogenase: Sulba_1563. Then: 4-Methyl-2-oxopentanoate + CO2 <=> (2S)-2-Isopropyl-3-oxosuccinate (R01652). Non-enzymatic.

Fatty acid biosynthesis, initiation (module M00082, complete in this genome)
(1) Acetyl-CoA <=> Malonyl-CoA. ATP + Acetyl-CoA + HCO3- <=> ADP + Orthophosphate + Malonyl-CoA (R00742, EC 6.4.1.2). Catalysed by acetyl-CoA carboxylase, biotin carboxylase subunit: Sulba_2433; acetyl-CoA carboxylase carboxyl transferase subunit alpha: Sulba_1928; acetyl-CoA carboxylase carboxyl transferase subunit beta: Sulba_0588; acetyl-CoA carboxylase biotin carboxyl carrier protein: Sulba_2434.
(2) Malonyl-CoA <=> Malonyl-[acyl-carrier protein]. Malonyl-CoA + Acyl-carrier protein <=> CoA + Malonyl-[acyl-carrier protein] (R01626, EC 2.3.1.39). Catalysed by [acyl-carrier-protein] S-malonyltransferase: Sulba_0581.
(3) From the substrate of step 1: Acetyl-CoA <=> Acetyl-[acyl-carrier protein]. Reaction R01624. No gene is listed for this step.
(4) Acetyl-[acyl-carrier protein] + Malonyl-[acyl-carrier protein] <=> Acetoacetyl-[acp]. Reaction R04355 (Sulba_2251, Sulba_2262, Sulba_1929), as in step 1 of module M00083.
Alternative to steps 3-4: Acetyl-CoA + Malonyl-[acyl-carrier protein] <=> Acetoacetyl-[acp]. Acetyl-CoA + Malonyl-[acyl-carrier protein] <=> Acetoacetyl-[acp] + CoA + CO2 (R10707, EC 2.3.1.180). Catalysed by 3-oxoacyl-[acyl-carrier-protein] synthase III: Sulba_0247, Sulba_1865, Sulba_2257.

Thiamine salvage pathway, HMP/HET => TMP (module M00899, complete in this genome)
(1) 5-(2-Hydroxyethyl)-4-methylthiazole <=> 4-Methyl-5-(2-phosphooxyethyl)thiazole. ATP + 5-(2-Hydroxyethyl)-4-methylthiazole <=> ADP + 4-Methyl-5-(2-phosphooxyethyl)thiazole (R04448, EC 2.7.1.50). Catalysed by hydroxyethylthiazole kinase: Sulba_1091.
(2) New starting compound: 4-Amino-5-hydroxymethyl-2-methylpyrimidine <=> 4-Amino-2-methyl-5-(phosphooxymethyl)pyrimidine. ATP + 4-Amino-5-hydroxymethyl-2-methylpyrimidine <=> ADP + 4-Amino-2-methyl-5-(phosphooxymethyl)pyrimidine (R03471, EC 2.7.1.49). Catalysed by hydroxymethylpyrimidine/phosphomethylpyrimidine kinase: Sulba_1090.
(3) 4-Amino-2-methyl-5-(phosphooxymethyl)pyrimidine <=> 4-Amino-5-hydroxymethyl-2-methylpyrimidine diphosphate. ATP + 4-Amino-2-methyl-5-(phosphooxymethyl)pyrimidine <=> ADP + 4-Amino-5-hydroxymethyl-2-methylpyrimidine diphosphate (R04509, EC 2.7.4.7). Catalysed by hydroxymethylpyrimidine/phosphomethylpyrimidine kinase: Sulba_1090.
(4) 4-Amino-5-hydroxymethyl-2-methylpyrimidine diphosphate + 4-Methyl-5-(2-phosphooxyethyl)thiazole <=> Thiamin monophosphate. 4-Amino-5-hydroxymethyl-2-methylpyrimidine diphosphate + 4-Methyl-5-(2-phosphooxyethyl)thiazole <=> Diphosphate + Thiamin monophosphate (R03223, EC 2.5.1.3). Catalysed by thiamine-phosphate pyrophosphorylase: Sulba_0865, Sulba_1129.

Proline biosynthesis, glutamate => proline (module M00015, complete in this genome)
(1) L-Glutamate <=> L-Glutamyl 5-phosphate. ATP + L-Glutamate <=> ADP + L-Glutamyl 5-phosphate (R00239, EC 2.7.2.11). Catalysed by glutamate 5-kinase: Sulba_0561.
(2) L-Glutamyl 5-phosphate <=> L-Glutamate 5-semialdehyde. L-Glutamate 5-semialdehyde + Orthophosphate + NADP+ <=> L-Glutamyl 5-phosphate + NADPH + H+ (R03313, EC 1.2.1.41). Catalysed by glutamate-5-semialdehyde dehydrogenase: Sulba_1288.
(3) L-Glutamate 5-semialdehyde <=> (S)-1-Pyrroline-5-carboxylate. L-Glutamate 5-semialdehyde <=> (S)-1-Pyrroline-5-carboxylate + H2O (R03314). Non-enzymatic.
(4) (S)-1-Pyrroline-5-carboxylate <=> L-Proline. L-Proline + NADP+ <=> (S)-1-Pyrroline-5-carboxylate + NADPH + H+ (R01251, EC 1.5.1.2). Catalysed by pyrroline-5-carboxylate reductase: Sulba_1802.

Dissimilatory nitrate reduction, nitrate => ammonia (module M00530, complete in this genome)
(1) Nitrate <=> Nitrite. Nitrite + Acceptor + H2O <=> Nitrate + Reduced acceptor (R00798, EC 1.7.99.-). Catalysed by nitrate reductase (cytochrome): Sulba_0795; nitrate reductase (cytochrome), electron transfer subunit: Sulba_0798. Alternatively: 2 Ferrocytochrome + Nitrate <=> 2 Ferricytochrome + Nitrite + H2O (R03071, EC 1.9.6.1). Catalysed by nitrate reductase (cytochrome): Sulba_0795.
(2) Nitrite <=> Ammonia. Ammonia + 2 H2O + 6 Ferricytochrome c <=> Nitrite + 6 Ferrocytochrome c + 6 H+ (R05712, EC 1.7.2.2). Catalysed by nitrite reductase (cytochrome c-552): Sulba_0774; cytochrome c nitrite reductase small subunit: Sulba_0773.

Phosphatidylethanolamine (PE) biosynthesis, PA => PS => PE (module M00093, complete in this genome)
(1) Phosphatidate <=> CDP-diacylglycerol. CTP + Phosphatidate <=> Diphosphate + CDP-diacylglycerol (R01799, EC 2.7.7.41). Catalysed by phosphatidate cytidylyltransferase: Sulba_2511.
(2) CDP-diacylglycerol <=> Phosphatidylserine. CDP-diacylglycerol + L-Serine <=> CMP + Phosphatidylserine (R01800, EC 2.7.8.8). Catalysed by CDP-diacylglycerol---serine O-phosphatidyltransferase: Sulba_1845.
(3) Phosphatidylserine <=> Phosphatidylethanolamine. Phosphatidylserine <=> Phosphatidylethanolamine + CO2 (R02055, EC 4.1.1.65). Catalysed by phosphatidylserine decarboxylase: Sulba_0814, Sulba_1846.

Arginine biosynthesis, ornithine => arginine (module M00844, complete in this genome)
(1) Carbamoyl phosphate + L-Ornithine <=> L-Citrulline. Carbamoyl phosphate + L-Ornithine <=> Orthophosphate + L-Citrulline (R01398, EC 2.1.3.3). Catalysed by ornithine carbamoyltransferase: Sulba_0427.
(2) L-Citrulline + L-Aspartate <=> N-(L-Arginino)succinate. ATP + L-Citrulline + L-Aspartate <=> AMP + Diphosphate + N-(L-Arginino)succinate (R01954, EC 6.3.4.5). Catalysed by argininosuccinate synthase: Sulba_1237.
(3) N-(L-Arginino)succinate <=> L-Arginine + Fumarate. N-(L-Arginino)succinate <=> Fumarate + L-Arginine (R01086, EC 4.3.2.1). Catalysed by argininosuccinate lyase: Sulba_0662.

Cysteine biosynthesis, serine => cysteine (module M00021, complete in this genome)
(1) L-Serine <=> O-Acetyl-L-serine. L-Serine + Acetyl-CoA <=> O-Acetyl-L-serine + CoA (R00586, EC 2.3.1.30). Catalysed by serine O-acetyltransferase: Sulba_1314.
(2) O-Acetyl-L-serine + Hydrogen sulfide <=> L-Cysteine. O-Acetyl-L-serine + Hydrogen sulfide <=> L-Cysteine + Acetate (R00897, EC 2.5.1.47). Catalysed by cysteine synthase: Sulba_1393.

Phosphate acetyltransferase-acetate kinase pathway, acetyl-CoA => acetate (module M00579, complete in this genome)
(1) Acetyl-CoA <=> Acetyl phosphate. Acetyl-CoA + Orthophosphate <=> CoA + Acetyl phosphate (R00230, EC 2.3.1.8). Catalysed by phosphate acetyltransferase: Sulba_1219.
(2) Acetyl phosphate <=> Acetate. ATP + Acetate <=> ADP + Acetyl phosphate (R00315, EC 2.7.2.1). Catalysed by acetate kinase: Sulba_1220.

Proline degradation, proline => glutamate (module M00970, complete in this genome)
(1) L-Proline <=> (S)-1-Pyrroline-5-carboxylate. L-Proline + Quinone <=> (S)-1-Pyrroline-5-carboxylate + Hydroquinone (R01253, EC 1.5.5.2). Catalysed by RHH-type transcriptional regulator, proline utilization regulon repressor / proline dehydrogenase / delta 1-pyrroline-5-carboxylate dehydrogenase: Sulba_0372.
(2) (S)-1-Pyrroline-5-carboxylate <=> L-Glutamate 5-semialdehyde. L-Glutamate 5-semialdehyde <=> (S)-1-Pyrroline-5-carboxylate + H2O (R03314). Non-enzymatic.
(3) L-Glutamate 5-semialdehyde <=> L-Glutamate. L-Glutamate 5-semialdehyde + NADP+ + H2O <=> L-Glutamate + NADPH + H+ (R13148, EC 1.2.1.88). Catalysed by RHH-type transcriptional regulator, proline utilization regulon repressor / proline dehydrogenase / delta 1-pyrroline-5-carboxylate dehydrogenase: Sulba_0372.

UDP-GlcA/GalA biosynthesis, UDP-Glc => UDP-GlcA => UDP-GalA (module M00999, complete in this genome)
(1) UDP-glucose <=> UDP-glucuronate. UDP-glucose + H2O + 2 NAD+ <=> UDP-glucuronate + 2 NADH + 2 H+ (R00286, EC 1.1.1.22). Catalysed by UDPglucose 6-dehydrogenase: Sulba_1880.
(2) UDP-glucuronate <=> UDP-D-galacturonate (R01385, EC 5.1.3.6). Catalysed by UDP-glucuronate 4-epimerase: Sulba_1879.

Citrate cycle (TCA cycle, Krebs cycle) (module M00009, partly present)
(1) Acetyl-CoA + Oxaloacetate <=> Citrate. Reaction R00351 (Sulba_2470), as in step 1 of module M00010.
(2) Citrate <=> Isocitrate. Reaction R01325 (Sulba_1269), as in step 2 of module M00010. Then: Reaction R01900 (Sulba_1269), as in step 2 of module M00010. Alternatively: Reaction R01324 (Sulba_1269), as in step 2 of module M00010.
(3) Isocitrate <=> 2-Oxoglutarate. Reaction R01899 (Sulba_1163), as in step 3 of module M00010. Then: Reaction R00268 (Sulba_1163), as in step 3 of module M00010. Alternatively: Reaction R00267 (Sulba_1163), as in step 3 of module M00010.
